JX_bin_33_pep (JianfengLiu1/Biohydrogen_GEMs_iMeta): Threonine and Lysine Metabolism
Organism: an organism or community that the file does not name
12 reactions and 8 genes.
The model file names no subsystems; reactions are grouped by the subsystem or pathway that their identifiers have in BiGG, VMH, KEGG or MetaCyc, so a group may be only a fragment of its pathway.

1. Aspartate kinase, EC 2.7.2.4
   L-Aspartate + ATP <=> 4-Phospho-L-aspartate + ADP  (cytosol)

2. Aspartate-semialdehyde dehydrogenase, EC 1.2.1.11
   L-Aspartate 4-semialdehyde + NADP+ + Phosphate <=> 4-Phospho-L-aspartate + H+ + NADPH  (cytosol)
   Genes: JX_bin_33_GM000507

3. Homoserine dehydrogenase (NADPH), EC 1.1.1.3
   L-Homoserine + NADP+ <=> L-Aspartate 4-semialdehyde + H+ + NADPH  (cytosol)
   Genes: JX_bin_33_GM001274

4. Dihydrodipicolinate synthase
   L-Aspartate 4-semialdehyde + Pyruvate => 2,3-Dihydrodipicolinate + 2 H2O + H+  (cytosol)
   Genes: JX_bin_33_GM000511

5. Dihydrodipicolinate reductase (NADPH), EC 1.3.1.26
   2,3-Dihydrodipicolinate + H+ + NADPH => NADP+ + 2,3,4,5-Tetrahydrodipicolinate  (cytosol)
   Genes: JX_bin_33_GM000510

6. Tetrahydrodipicolinate succinylase, EC 2.3.1.117
   H2O + Succinyl-CoA + 2,3,4,5-Tetrahydrodipicolinate => CoA + N-Succinyl-2-L-amino-6-oxoheptanedioate  (cytosol)

7. Succinyldiaminopimelate transaminase, EC 2.6.1.17
   2-Oxoglutarate + N-Succinyl-LL-2,6-diaminoheptanedioate <=> L-Glutamate + N-Succinyl-2-L-amino-6-oxoheptanedioate  (cytosol)

8. Succinyl-diaminopimelate desuccinylase, EC 3.5.1.18
   H2O + N-Succinyl-LL-2,6-diaminoheptanedioate => LL-2,6-Diaminoheptanedioate + Succinate  (cytosol)

9. Diaminopimelate epimerase, EC 5.1.1.7
   LL-2,6-Diaminoheptanedioate <=> Meso-2,6-Diaminoheptanedioate  (cytosol)
   Genes: JX_bin_33_GM001311

10. Diaminopimelate decarboxylase, EC 4.1.1.20
   Meso-2,6-Diaminoheptanedioate + H+ => CO2 + L-Lysine  (cytosol)
   Genes: JX_bin_33_GM000138

11. Lysine decarboxylase, EC 4.1.1.18
   H+ + L-Lysine => 1,5-Diaminopentane + CO2  (cytosol)
   Genes: JX_bin_33_GM000732

12. Threonine aldolase, EC 4.1.2.48, 4.1.2.5
   L-Threonine => Acetaldehyde + Glycine  (cytosol)
   Genes: JX_bin_33_GM001105